AGORA 1.03 Bifidobacterium longum longum JCM 1217: Cell wall biosynthesis
Organism: Bifidobacterium longum longum JCM 1217
31 reactions and 16 genes.

- Acetyl-CoA + D-Glucosamine 1-phosphate -> N-Acetyl-D-glucosamine 1-phosphate + CoA + H+ in the cytosol. glucosamine-1-phosphate N-acetyltransferase (EC 2.3.1.157, 2.3.1.4), encoded by 565042.11.peg.674.
- ATP + Ammonium + Undecaprenyl-diphospho-N-acetylmuramoyl-(N-acetylglucosamine)-L-alanyl-D-glutamyl-L-lysyl-D-alanyl-D-alanine -> ADP + H+ + phosphate + Undecaprenyl-diphospho-N-acetylmuramoyl-(N-acetylglucosamine)-L-alanyl-D-glutaminyl-L-lysyl-D-alanyl-D-alanine in the cytosol. glutamine synthetase (uaaAgld) (EC 6.3.1.2), encoded by 565042.11.peg.572 or 565042.11.peg.1348.
- D-Glucosamine 1-phosphate <-> D-Glucosamine 6-phosphate in the cytosol. phosphoglucosamine mutase (EC 5.4.2.10), encoded by 565042.11.peg.443.
- dTDP-4-dehydro-6-deoxy-alpha-D-glucose(2-) -> dTDP-4-dehydro-6-deoxy-L-mannose(2-) in the cytosol. DTDP-4-Dehydrorhamnose 3, 5-Epimerase (EC 5.1.3.13), encoded by 565042.11.peg.1873.
- Myristoyllipoteichoic acid (n=24), linked, unsubstituted + 24 UDP-N-acetyl-alpha-D-glucosamine(2-) <-> 24 H+ + Myristoyllipoteichoic acid (n=24), linked, N-acetyl-D-glucosamine + 24 UDP in the cytosol. myristoyl-lipoteichoic acid synthesis (n=24), linked, N-acetylglucosamine substituted, encoded by 565042.11.peg.1603.
- Palmitoyllipoteichoic acid (n=24), linked, unsubstituted + 24 UDP-N-acetyl-alpha-D-glucosamine(2-) <-> 24 H+ + Palmitoyllipoteichoic acid (n=24), linked, N-acetyl-D-glucosamine + 24 UDP in the cytosol. palmitoyl-lipoteichoic acid synthesis (n=24), linked, N-acetylglucosamine substituted, encoded by 565042.11.peg.1603.
- Stearoyllipoteichoic acid (n=24), linked, unsubstituted + 24 UDP-N-acetyl-alpha-D-glucosamine(2-) <-> 24 H+ + Stearoyllipoteichoic acid (n=24), linked, N-acetyl-D-glucosamine + 24 UDP in the cytosol. stearoyl-lipoteichoic acid synthesis (n=24), linked, N-acetylglucosamine substituted, encoded by 565042.11.peg.1603.
- Anteisopentadecanoyllipoteichoic acid (n=24), linked, unsubstituted + 24 UDP-N-acetyl-alpha-D-glucosamine(2-) <-> Anteisopentadecanoyllipoteichoic acid (n=24), linked, N-acetyl-D-glucosamine + 24 H+ + 24 UDP in the cytosol. anteisopentadecanoyl-lipoteichoic acid synthesis (n=24), linked, N-acetylglucosamine substituted, encoded by 565042.11.peg.1603.
- Anteisoheptadecanoyllipoteichoic acid (n=24), linked, unsubstituted + 24 UDP-N-acetyl-alpha-D-glucosamine(2-) <-> Anteisoheptadecanoyllipoteichoic acid (n=24), linked, N-acetyl-D-glucosamine + 24 H+ + 24 UDP in the cytosol. anteisoheptadecanoyl-lipoteichoic acid synthesis (n=24), linked, N-acetylglucosamine substituted, encoded by 565042.11.peg.1603.
- Isotetradecanoyllipoteichoic acid (n=24), linked, unsubstituted + 24 UDP-N-acetyl-alpha-D-glucosamine(2-) <-> 24 H+ + Isotetradecanoyllipoteichoic acid (n=24), linked, N-acetyl-D-glucosamine + 24 UDP in the cytosol. isotetradecanoyl-lipoteichoic acid synthesis (n=24), linked, N-acetylglucosamine substituted, encoded by 565042.11.peg.1603.
- Isopentadecanoyllipoteichoic acid (n=24), linked, unsubstituted + 24 UDP-N-acetyl-alpha-D-glucosamine(2-) <-> 24 H+ + Isopentadecanoyllipoteichoic acid (n=24), linked, N-acetyl-D-glucosamine + 24 UDP in the cytosol. isopentadecanoyl-lipoteichoic acid synthesis (n=24), linked, N-acetylglucosamine substituted, encoded by 565042.11.peg.1603.
- Isohexadecanoyllipoteichoic acid (n=24), linked, unsubstituted + 24 UDP-N-acetyl-alpha-D-glucosamine(2-) <-> 24 H+ + Isohexadecanoyllipoteichoic acid (n=24), linked, N-acetyl-D-glucosamine + 24 UDP in the cytosol. isohexadecanoyl-lipoteichoic acid synthesis (n=24), linked, N-acetylglucosamine substituted, encoded by 565042.11.peg.1603.
- Isoheptadecanoyllipoteichoic acid (n=24), linked, unsubstituted + 24 UDP-N-acetyl-alpha-D-glucosamine(2-) <-> 24 H+ + Isoheptadecanoyllipoteichoic acid (n=24), linked, N-acetyl-D-glucosamine + 24 UDP in the cytosol. isoheptadecanoyl-lipoteichoic acid synthesis (n=24), linked, N-acetylglucosamine substituted, encoded by 565042.11.peg.1603.
- Peptidoglycan polymer (n-1 subunits) + Prenol-45n teichoic acid-alanine substituted <-> glycerol teichoic acid (n=45), linked, D-ala substituted + Undecaprenyl phosphate in the cytosol. Teichoic acid D-alanine substituted export, encoded by 565042.11.peg.1864.
- UDP-N-acetyl-alpha-D-glucosamine(2-) + Undecaprenyl phosphate -> UMP + Undecaprenyl diphospho N-acetyl-glucosamine in the cytosol. UDP-N-acetylglucosamine:undecaprenylphosphate N-acetylglucosamine -1-phosphate transferase, encoded by 565042.11.peg.1603.
- UDP-N-acetylmuramoyl-L-alanyl-gamma-D-glutamyl-L-lysyl-D-alanyl-D-alanine + Undecaprenyl phosphate -> Undecaprenyl-diphospho-N-acetylmuramoyl-L-alanyl-gamma-D-glutamyl-L-lysyl-D-alanyl-D-alanine + UMP in the cytosol. phospho-N-acetylmuramoyl-pentapeptide-transferase (gamma-glutamate) (EC 2.7.8.13), encoded by 565042.11.peg.1326.
- Undecaprenyl-diphospho-N-acetylmuramoyl-L-alanyl-gamma-D-glutamyl-L-lysyl-D-alanyl-D-alanine + UDP-N-acetyl-alpha-D-glucosamine(2-) -> H+ + Undecaprenyl-diphospho-N-acetylmuramoyl-(N-acetylglucosamine)-L-alanyl-gamma-D-glutamyl-L-lysyl-D-alanyl-D-alanine + UDP in the cytosol. UDP-N-acetylglucosamine-N-acetylmuramyl-(pentapeptide)pyrophosphoryl-undecaprenol N-acetylglucosamine transferase (EC 2.4.1.227), encoded by 565042.11.peg.1323.
- ATP + Ammonium + Undecaprenyl-diphospho-N-acetylmuramoyl-(N-acetylglucosamine)-L-alanyl-gamma-D-glutamyl-L-lysyl-D-alanyl-D-alanine -> ADP + H+ + phosphate + Undecaprenyl-diphospho-N-acetylmuramoyl-(N-acetylglucosamine)-L-alanyl-D-isoglutaminyl-L-lysyl-D-alanyl-D-alanine in the cytosol. glutamine synthetase (uaaGgla) (EC 6.3.1.2, 6.3.5.-), encoded by 565042.11.peg.572 or 565042.11.peg.1348.
- Undecaprenyl phosphate + UDP-N-acetylmuramoyl-L-alanyl-D-glutamyl-meso-2,6-diaminopimeloyl-D-alanyl-D-alanine -> Undecaprenyl-diphospho-N-acetylmuramoyl-L-alanyl-D-glutamyl-meso-2,6-diaminopimeloyl-D-alanyl-D-alanine + UMP in the cytosol. phospho-N-acetylmuramoyl-pentapeptide-transferase (meso-2,6-diaminopimelate) (EC 2.7.8.13), encoded by 565042.11.peg.1326.
- UDP-N-acetyl-alpha-D-glucosamine(2-) + Undecaprenyl-diphospho-N-acetylmuramoyl-L-alanyl-D-glutamyl-meso-2,6-diaminopimeloyl-D-alanyl-D-alanine -> H+ + Undecaprenyl-diphospho-N-acetylmuramoyl-(N-acetylglucosamine)-L-ala-D-glu-meso-2,6-diaminopimeloyl-D-ala-D-ala + UDP in the cytosol. UDP-N-acetylglucosamine-N-acetylmuramyl-(pentapeptide)pyrophosphoryl-undecaprenol N-acetylglucosamine transferase (EC 2.4.1.227), encoded by 565042.11.peg.1323.
- ATP + Ammonium + Undecaprenyl-diphospho-N-acetylmuramoyl-(N-acetylglucosamine)-L-ala-D-glu-meso-2,6-diaminopimeloyl-D-ala-D-ala -> ADP + H+ + phosphate + Undecaprenyl-diphospho-N-acetylmuramoyl-(N-acetylglucosamine)-L-alanyl-D-glutaminyl-meso-2,6-diaminopimeloyl-D-alanyl-D-alanine in the cytosol. glutamine synthetase (uaagmda) (EC 6.3.1.2), encoded by 565042.11.peg.572 or 565042.11.peg.1348.
- Peptidoglycan polymer (n-1 subunits) + H+ + Undecaprenyl-diphospho-N-acetylmuramoyl-(N-acetylglucosamine)-L-ala-D-glu-meso-2,6-diaminopimeloyl-D-ala-D-ala -> Peptidoglycan polymer (n subunits) + CO2 + Undecaprenyl diphosphate in the cytosol. Peptidoglycan subunit synthesis, encoded by 565042.11.peg.156.
- H2O + Undecaprenyl diphosphate -> H+ + phosphate + Undecaprenyl phosphate in the cytosol. undecaprenyl-diphosphatase, encoded by 565042.11.peg.1138.
- Peptidoglycan polymer (n-1 subunits) + Prenol-45n teichoic acid-glucose substituted <-> glycerol teichoic acid (n=45), linked, glucose substituted + Undecaprenyl phosphate in the cytosol. Teichoic acid glucose substituted export, encoded by 565042.11.peg.1864.
- Peptidoglycan polymer (n-1 subunits) + Prenol-45n teichoic acid <-> glycerol teichoic acid (n=45), linked, unsubstituted + Undecaprenyl phosphate in the cytosol. Teichoic acid unsubstituted export, encoded by 565042.11.peg.1864.
- H+ + NADPH + UDP-N-acetyl-3-O-(1-carboxyvinyl)-D-glucosamine -> NADP+ + UDP-N-acetylmuramate in the cytosol. UDP-N-acetylenolpyruvoylglucosamine reductase (EC 1.3.1.98), encoded by 565042.11.peg.1765.
- L-alanine + ATP + UDP-N-acetylmuramate -> ADP + H+ + phosphate + UDP-N-acetylmuramoyl-L-alanine in the cytosol. UDP-N-acetylmuramoyl-L-alanine synthetase (EC 6.3.2.8), encoded by 565042.11.peg.1322.
- ATP + D-Glutamate + UDP-N-acetylmuramoyl-L-alanine -> ADP + H+ + phosphate + UDP-N-acetylmuramoyl-L-alanyl-D-glutamate in the cytosol. UDP-N-acetylmuramoyl-L-alanyl-D-glutamate synthetase (EC 6.3.2.9), encoded by 565042.11.peg.1325.
- meso-2,6-Diaminoheptanedioate + ATP + UDP-N-acetylmuramoyl-L-alanyl-D-glutamate -> ADP + H+ + phosphate + UDP-N-acetylmuramoyl-L-alanyl-D-gamma-glutamyl-meso-2,6-diaminopimelate in the cytosol. UDP-N-acetylmuramoyl-L-alanyl-D-glutamyl-meso-2,6-diaminopimelate synthetase (EC 6.3.2.13), encoded by 565042.11.peg.1328.
- D-Alanyl-D-alanine + ATP + UDP-N-acetylmuramoyl-L-alanyl-D-gamma-glutamyl-meso-2,6-diaminopimelate -> ADP + H+ + phosphate + UDP-N-acetylmuramoyl-L-alanyl-D-glutamyl-meso-2,6-diaminopimeloyl-D-alanyl-D-alanine in the cytosol. UDP-N-acetylmuramoyl-L-alanyl-D-glutamyl-meso-2,6-diaminopimeloyl-D-alanyl-D-alanine synthetase (EC 6.3.2.10), encoded by 565042.11.peg.1327.
- Farnesyl diphosphate + 8 Isopentenyl diphosphate -> 8 Diphosphate + Undecaprenyl diphosphate in the cytosol. Undecaprenyl diphosphate synthase (EC 2.5.1, 2.5.1.31, 2.5.1.), no gene assigned.